Opitutus_sp_GAS368 (AuReMe/HoloInteract), a genome-scale metabolic model of Opitutus sp. GAS368: subsystems with one or two reactions (part 3 of 4)

- D-mannopyranose 6-phosphate <-> β-D-fructofuranose 6-phosphate in the cytosol. class I mannose-6-phosphate isomerase, encoded by BLU29_RS12035.
Subsystem: PWY3O-1743

- D-mannopyranose 6-phosphate <-> β-D-fructofuranose 6-phosphate in the cytosol. class I mannose-6-phosphate isomerase, encoded by BLU29_RS12035.
Subsystem: beta-(1,4)-mannan degradation

- D-mannopyranose 6-phosphate <-> β-D-fructofuranose 6-phosphate in the cytosol. class I mannose-6-phosphate isomerase, encoded by BLU29_RS12035.
- α-D-glucose 6-phosphate <-> β-D-fructofuranose 6-phosphate in the cytosol. glucose-6-phosphate isomerase, encoded by BLU29_RS15975.
Subsystem: GDP-mannose biosynthesis

- D-mannopyranose 6-phosphate <-> β-D-fructofuranose 6-phosphate in the cytosol. class I mannose-6-phosphate isomerase, encoded by BLU29_RS12035.
Subsystem: mannitol degradation II

- a 5,10-methylenetetrahydrofolate + NADP+ <-> a 5,10-methenyltetrahydrofolate + NADPH in the cytosol. methylenetetrahydrofolate dehydrogenase (NADP+), encoded by BLU29_RS12905.
- a 5,10-methenyltetrahydrofolate + H2O <-> an N10-formyltetrahydrofolate + H+ in the cytosol. bifunctional methylenetetrahydrofolate dehydrogenase/methenyltetrahydrofolate cyclohydrolase FolD, encoded by BLU29_RS12905.
Subsystem: formate assimilation into 5,10-methylenetetrahydrofolate

- a 5,10-methylenetetrahydrofolate + NADP+ <-> a 5,10-methenyltetrahydrofolate + NADPH in the cytosol. methylenetetrahydrofolate dehydrogenase (NADP+), encoded by BLU29_RS12905.
- a 5,10-methenyltetrahydrofolate + H2O <-> an N10-formyltetrahydrofolate + H+ in the cytosol. bifunctional methylenetetrahydrofolate dehydrogenase/methenyltetrahydrofolate cyclohydrolase FolD, encoded by BLU29_RS12905.
Subsystem: reductive acetyl coenzyme A pathway I (homoacetogenic bacteria)

- S-methyl-5'-thioadenosine + H2O -> 5-(methylsulfanyl)-D-ribose + adenine in the cytosol. 5'-methylthioadenosine/S-adenosylhomocysteine nucleosidase, encoded by BLU29_RS10985.
Subsystem: S-methyl-5'-thioadenosine degradation I

- S-methyl-5'-thioadenosine + H2O -> 5-(methylsulfanyl)-D-ribose + adenine in the cytosol. 5'-methylthioadenosine/S-adenosylhomocysteine nucleosidase, encoded by BLU29_RS10985.
Subsystem: S-methyl-5'-thioadenosine degradation IV

- 1D-myo-inositol 3-monophosphate + H2O -> myo-inositol + phosphate in the cytosol. inositol monophosphatase, encoded by (BLU29_RS16100) or (BLU29_RS05625).
Subsystem: myo-inositol biosynthesis

- myo-inositol + NAD+ <-> scyllo-inosose + NADH + H+ in the cytosol. inositol 2-dehydrogenase, encoded by BLU29_RS10410.
Subsystem: myo-, chiro- and scyllo-inositol degradation

- myo-inositol + NAD+ <-> scyllo-inosose + NADH + H+ in the cytosol. inositol 2-dehydrogenase, encoded by BLU29_RS10410.
Subsystem: myo-inositol degradation II

- UDP-N-acetyl-α-D-muramoyl-L-alanyl-γ-D-glutamyl-meso-2,6-diaminopimeloyl-D-alanyl-D-alanine + di-trans,octa-cis-undecaprenyl phosphate -> Und-PP-Mur2Ac-L-Ala-γ-D-Glu-DAP-D-Ala-D-Ala + UMP in the cytosol. UDP-N-acetylmuramoyl-L-alanyl-D-glutamyl-meso-2,6-diaminopimelyl-D-alanyl-D-alanine:undecaprenyl-phosphate transferase, encoded by BLU29_RS01335.
- Und-PP-Mur2Ac-L-Ala-γ-D-Glu-DAP-D-Ala-D-Ala + UDP-N-acetyl-α-D-glucosamine <-> H+ + β-D-GlcNAc-(1→4)-Mur2Ac(oyl-L-Ala-γ-D-Glu-DAP-D-Ala-D-Ala)-PP-Und + UDP in the cytosol. UDP-N-acetyl-D-glucosamine:N-acetylmuramoyl-L-alanyl-D-glutamyl-meso-2,6-diaminopimelyl-D-alanyl-D-alanine-diphosphoundecaprenol 4-β-N-acetylglucosaminlytransferase, encoded by BLU29_RS01315.
Subsystem: peptidoglycan biosynthesis I (meso-diaminopimelate containing)

- NAD+ + ATP -> ADP + H+ + NADP+ in the cytosol. NAD(+)/NADH kinase, encoded by BLU29_RS12845.
Subsystem: NAD phosphorylation and dephosphorylation

- NAD+ + ATP -> ADP + H+ + NADP+ in the cytosol. NAD(+)/NADH kinase, encoded by BLU29_RS12845.
Subsystem: NAD phosphorylation and transhydrogenation

- NAD+ + ATP -> ADP + H+ + NADP+ in the cytosol. NAD(+)/NADH kinase, encoded by BLU29_RS12845.
Subsystem: PWY-8148

- β-nicotinate D-ribonucleotide + ATP + H+ -> nicotinate adenine dinucleotide + diphosphate in the cytosol. nicotinate-nucleotide adenylyltransferase, encoded by (BLU29_RS09080) or (BLU29_RS15385).
- ATP + nicotinate adenine dinucleotide + L-glutamine + H2O -> H+ + L-glutamate + AMP + diphosphate + NAD+ in the cytosol. NAD+ synthase, encoded by BLU29_RS16325.
Subsystem: NAD salvage pathway V (PNC V cycle)

- β-nicotinate D-ribonucleotide + ATP + H+ -> nicotinate adenine dinucleotide + diphosphate in the cytosol. nicotinate-nucleotide adenylyltransferase, encoded by (BLU29_RS09080) or (BLU29_RS15385).
- ATP + nicotinate adenine dinucleotide + L-glutamine + H2O -> H+ + L-glutamate + AMP + diphosphate + NAD+ in the cytosol. NAD+ synthase, encoded by BLU29_RS16325.
Subsystem: pyridine nucleotide cycling (plants)

- NADH [cytosol] + a ubiquinone [cytosol] + 5 H+ [cytosol] <-> 4 H+ [extracellular] + NAD+ [cytosol] + a ubiquinol [cytosol]. NADH dehydrogenase (ubiquinone), encoded by (BLU29_RS09880) or (BLU29_RS09865) or (BLU29_RS09860) or (BLU29_RS09825) or (BLU29_RS00935) or (BLU29_RS09845) or (BLU29_RS09885) or (BLU29_RS09820) or (BLU29_RS09870) or (BLU29_RS09855).
Subsystem: aerobic respiration III (alternative oxidase pathway)

- NADH [cytosol] + a ubiquinone [cytosol] + 5 H+ [cytosol] <-> 4 H+ [extracellular] + NAD+ [cytosol] + a ubiquinol [cytosol]. NADH dehydrogenase (ubiquinone), encoded by (BLU29_RS09880) or (BLU29_RS09865) or (BLU29_RS09860) or (BLU29_RS09825) or (BLU29_RS00935) or (BLU29_RS09845) or (BLU29_RS09885) or (BLU29_RS09820) or (BLU29_RS09870) or (BLU29_RS09855).
Subsystem: NADH to cytochrome bo oxidase electron transfer I

- NADH [cytosol] + a ubiquinone [cytosol] + 5 H+ [cytosol] <-> 4 H+ [extracellular] + NAD+ [cytosol] + a ubiquinol [cytosol]. NADH dehydrogenase (ubiquinone), encoded by (BLU29_RS09880) or (BLU29_RS09865) or (BLU29_RS09860) or (BLU29_RS09825) or (BLU29_RS00935) or (BLU29_RS09845) or (BLU29_RS09885) or (BLU29_RS09820) or (BLU29_RS09870) or (BLU29_RS09855).
Subsystem: NADH to cytochrome bd oxidase electron transfer I

- NADH + menadione + H+ -> NAD+ + menadiol in the cytosol. NADH dehydrogenase (quinone), encoded by (BLU29_RS09865) or (BLU29_RS09885) or (BLU29_RS09820) or (BLU29_RS09870) or (BLU29_RS09830).
Subsystem: menaquinol-4 biosynthesis II

- L-ornithine + carbamoyl phosphate <-> H+ + L-citrulline + phosphate in the cytosol. ornithine carbamoyltransferase, encoded by BLU29_RS05895.
- carbamate + 2 H+ -> CO2 + ammonium in the cytosol. cyanase, no gene assigned.
Subsystem: L-citrulline degradation

- L-ornithine + carbamoyl phosphate <-> H+ + L-citrulline + phosphate in the cytosol. ornithine carbamoyltransferase, encoded by BLU29_RS05895.
Subsystem: L-ornithine degradation II (Stickland reaction)

- chorismate + L-glutamine -> 4-amino-4-deoxychorismate + L-glutamate in the cytosol. aminodeoxychorismate synthase component I, encoded by (BLU29_RS14115) or (BLU29_RS03945).
Subsystem: 4-aminobenzoate biosynthesis

- chorismate + L-glutamine -> 4-amino-4-deoxychorismate + L-glutamate in the cytosol. aminodeoxychorismate synthase component I, encoded by (BLU29_RS14115) or (BLU29_RS03945).
Subsystem: chloramphenicol biosynthesis

- (R)-pantothenate + ATP -> H+ + (R)-4'-phosphopantothenate + ADP in the cytosol. type III pantothenate kinase, encoded by BLU29_RS01405.
Subsystem: phosphopantothenate biosynthesis II

- (R)-pantothenate + ATP -> H+ + (R)-4'-phosphopantothenate + ADP in the cytosol. type III pantothenate kinase, encoded by BLU29_RS01405.
Subsystem: superpathway of coenzyme A biosynthesis III (mammals)

- phosphoenolpyruvate + hydrogencarbonate -> phosphate + oxaloacetate in the cytosol. phosphoenolpyruvate carboxylase, encoded by BLU29_RS15180.
- hydrogencarbonate + H+ <-> CO2 + H2O in the cytosol. carbonate dehydratase, encoded by BLU29_RS01460.
Subsystem: CO2 fixation into oxaloacetate (anaplerotic)

- phosphoenolpyruvate + hydrogencarbonate -> phosphate + oxaloacetate in the cytosol. phosphoenolpyruvate carboxylase, encoded by BLU29_RS15180.
Subsystem: Methanobacterium thermoautotrophicum biosynthetic metabolism

- α-D-glucose 6-phosphate <-> β-D-fructofuranose 6-phosphate in the cytosol. glucose-6-phosphate isomerase, encoded by BLU29_RS15975.
Subsystem: D-sorbitol biosynthesis I

- α-D-glucose 6-phosphate <-> β-D-fructofuranose 6-phosphate in the cytosol. glucose-6-phosphate isomerase, encoded by BLU29_RS15975.
- α-D-glucopyranose 1-phosphate <-> D-glucopyranose 6-phosphate in the cytosol. phospho-sugar mutase, encoded by BLU29_RS15030.
Subsystem: sucrose degradation IV (sucrose phosphorylase)

- α-D-glucose 6-phosphate <-> β-D-fructofuranose 6-phosphate in the cytosol. glucose-6-phosphate isomerase, encoded by BLU29_RS15975.
Subsystem: sucrose biosynthesis III

- α-D-glucose 6-phosphate <-> β-D-fructofuranose 6-phosphate in the cytosol. glucose-6-phosphate isomerase, encoded by BLU29_RS15975.
Subsystem: sucrose degradation III (sucrose invertase)

- α-D-glucose 6-phosphate <-> β-D-fructofuranose 6-phosphate in the cytosol. glucose-6-phosphate isomerase, encoded by BLU29_RS15975.
- α-D-glucopyranose 1-phosphate <-> D-glucopyranose 6-phosphate in the cytosol. phospho-sugar mutase, encoded by BLU29_RS15030.
Subsystem: chitin biosynthesis

- α-D-glucose 6-phosphate <-> β-D-fructofuranose 6-phosphate in the cytosol. glucose-6-phosphate isomerase, encoded by BLU29_RS15975.
- α-D-glucopyranose 1-phosphate <-> D-glucopyranose 6-phosphate in the cytosol. phospho-sugar mutase, encoded by BLU29_RS15030.
Subsystem: sucrose degradation II (sucrose synthase)

- 3-phospho-D-glycerate + NAD+ <-> H+ + 3-phosphooxypyruvate + NADH in the cytosol. phosphoglycerate dehydrogenase, encoded by (BLU29_RS00355) or (BLU29_RS17735) or (BLU29_RS06960).
Subsystem: L-serine biosynthesis I

- 3-phospho-D-glycerate + NAD+ <-> H+ + 3-phosphooxypyruvate + NADH in the cytosol. phosphoglycerate dehydrogenase, encoded by (BLU29_RS00355) or (BLU29_RS17735) or (BLU29_RS06960).
Subsystem: L-cysteine biosynthesis IX (Trichomonas vaginalis)

- a CDP-diacylglycerol + sn-glycerol 3-phosphate -> CMP + a phosphatidylglycerophosphate + H+ in the cytosol. CDP-diacylglycerol--glycerol-3-phosphate 3-phosphatidyltransferase, encoded by BLU29_RS17425.
- a phosphatidylglycerophosphate + H2O -> a phosphatidylglycerol + phosphate in the cytosol. phosphatidylglycerophosphatase A, encoded by BLU29_RS17420.
Subsystem: phosphatidylglycerol biosynthesis II (non-plastidic)

- a CDP-diacylglycerol + sn-glycerol 3-phosphate -> CMP + a phosphatidylglycerophosphate + H+ in the cytosol. CDP-diacylglycerol--glycerol-3-phosphate 3-phosphatidyltransferase, encoded by BLU29_RS17425.
- a phosphatidylglycerophosphate + H2O -> a phosphatidylglycerol + phosphate in the cytosol. phosphatidylglycerophosphatase A, encoded by BLU29_RS17420.
Subsystem: phosphatidylglycerol biosynthesis I (plastidic)

- a CDP-diacylglycerol + L-serine -> CMP + a phosphatidylserine + H+ in the cytosol. CDP-diacylglycerol--serine O-phosphatidyltransferase, encoded by BLU29_RS07330.
- a phosphatidylserine + H+ -> a phosphatidylethanolamine + CO2 in the cytosol. phosphatidylserine decarboxylase, encoded by BLU29_RS10685.
Subsystem: phosphatidylethanolamine biosynthesis I

- a CDP-diacylglycerol + L-serine -> CMP + a phosphatidylserine + H+ in the cytosol. CDP-diacylglycerol--serine O-phosphatidyltransferase, encoded by BLU29_RS07330.
Subsystem: superpathway of phospholipid biosynthesis II (plants)

- α-D-glucopyranose 1-phosphate <-> D-glucopyranose 6-phosphate in the cytosol. phospho-sugar mutase, encoded by BLU29_RS15030.
Subsystem: trehalose degradation V

- α-D-glucopyranose 1-phosphate <-> D-glucopyranose 6-phosphate in the cytosol. phospho-sugar mutase, encoded by BLU29_RS15030.
Subsystem: UDP-alpha-D-glucose biosynthesis I

- α-D-glucopyranose 1-phosphate <-> D-glucopyranose 6-phosphate in the cytosol. phospho-sugar mutase, encoded by BLU29_RS15030.
- a (1→4)-α-D-glucan -> a GlgE-glycogen in the cytosol. 1,4-alpha-glucan branching protein GlgB, encoded by BLU29_RS15705.
Subsystem: glycogen biosynthesis III (from alpha-maltose 1-phosphate)

- α-D-glucopyranose 1-phosphate <-> D-glucopyranose 6-phosphate in the cytosol. phospho-sugar mutase, encoded by BLU29_RS15030.
Subsystem: starch degradation III

- α-D-glucopyranose 1-phosphate <-> D-glucopyranose 6-phosphate in the cytosol. phospho-sugar mutase, encoded by BLU29_RS15030.
Subsystem: GDP-glucose biosynthesis

- α-D-glucopyranose 1-phosphate <-> D-glucopyranose 6-phosphate in the cytosol. phospho-sugar mutase, encoded by BLU29_RS15030.
- a maltodextrin + D-glucopyranose <-> a maltodextrin + maltose in the cytosol. 4-α-glucosyltransferase, encoded by (BLU29_RS07265) or (BLU29_RS06820).
Subsystem: starch degradation V

- a plastoquinol [cytosol] + 2 an oxidized plastocyanin [cytosol] + 2 H+ [extracellular] -> a plastoquinone [cytosol] + 2 a reduced plastocyanin [cytosol] + 4 H+ [cytosol]. Q-cycle, encoded by BLU29_RS09630.
Subsystem: photosynthesis light reactions

- a plastoquinol [cytosol] + 2 an oxidized plastocyanin [cytosol] + 2 H+ [extracellular] -> a plastoquinone [cytosol] + 2 a reduced plastocyanin [cytosol] + 4 H+ [cytosol]. Q-cycle, encoded by BLU29_RS09630.
Subsystem: cyclic electron flow

- a plastoquinol [cytosol] + 2 an oxidized plastocyanin [cytosol] + 2 H+ [extracellular] -> a plastoquinone [cytosol] + 2 a reduced plastocyanin [cytosol] + 4 H+ [cytosol]. Q-cycle, encoded by BLU29_RS09630.
- 4 a reduced plastocyanin [cytosol] + dioxygen [extracellular] + 8 H+ [extracellular] -> 4 H+ [cytosol] + 4 an oxidized plastocyanin [cytosol] + 2 H2O [extracellular]. cytochrome-c oxidase, encoded by (BLU29_RS03655) or (BLU29_RS11830) or (BLU29_RS02590) or (BLU29_RS02585).
Subsystem: NADPH to cytochrome c oxidase via plastocyanin

- dioxygen + H2O + pyridoxamine 5'-phosphate -> pyridoxal 5'-phosphate + ammonium + hydrogen peroxide in the cytosol. pyridoxamine 5'-phosphate oxidase, encoded by BLU29_RS07175.
- dioxygen + pyridoxine 5'-phosphate -> hydrogen peroxide + pyridoxal 5'-phosphate in the cytosol. pyridoxamine 5'-phosphate oxidase, encoded by BLU29_RS07175.
Subsystem: pyridoxal 5'-phosphate salvage II (plants)

- dioxygen + H2O + pyridoxamine 5'-phosphate -> pyridoxal 5'-phosphate + ammonium + hydrogen peroxide in the cytosol. pyridoxamine 5'-phosphate oxidase, encoded by BLU29_RS07175.
- dioxygen + pyridoxine 5'-phosphate -> hydrogen peroxide + pyridoxal 5'-phosphate in the cytosol. pyridoxamine 5'-phosphate oxidase, encoded by BLU29_RS07175.
Subsystem: pyridoxal 5'-phosphate salvage I

- dioxygen + pyridoxine 5'-phosphate -> hydrogen peroxide + pyridoxal 5'-phosphate in the cytosol. pyridoxamine 5'-phosphate oxidase, encoded by BLU29_RS07175.
Subsystem: 4-amino-2-methyl-5-diphosphomethylpyrimidine biosynthesis II

- ATP + long chain polyphosphate <-> ADP + long chain polyphosphate in the cytosol. polyphosphate kinase 2, encoded by (BLU29_RS16800) or (BLU29_RS07790).
Subsystem: polyphosphate metabolism

- H+ + prephenate <-> 3-phenyl-2-oxopropanoate + H2O + CO2 in the cytosol. prephenate dehydratase, encoded by BLU29_RS09215.
Subsystem: L-phenylalanine biosynthesis III (cytosolic, plants)

- H+ + prephenate <-> 3-phenyl-2-oxopropanoate + H2O + CO2 in the cytosol. prephenate dehydratase, encoded by BLU29_RS09215.
Subsystem: L-phenylalanine biosynthesis I

- prephenate + NAD+ -> 3-(4-hydroxyphenyl)pyruvate + CO2 + NADH in the cytosol. prephenate dehydrogenase (NAD+), encoded by BLU29_RS01775.
Subsystem: 3-dimethylallyl-4-hydroxybenzoate biosynthesis

- prephenate + NAD+ -> 3-(4-hydroxyphenyl)pyruvate + CO2 + NADH in the cytosol. prephenate dehydrogenase (NAD+), encoded by BLU29_RS01775.
Subsystem: L-tyrosine biosynthesis I

- 2 glutathione + an oxidized glutaredoxin -> glutathione disulfide + a reduced glutaredoxin in the cytosol. glutaredoxin reductase (glutathione), no gene assigned.
- L-serine + acetyl-CoA -> O-acetyl-L-serine + CoA in the cytosol. serine O-acetyltransferase, encoded by BLU29_RS00580.
Subsystem: L-cysteine biosynthesis VII (from S-sulfo-L-cysteine)

- 2 glutathione + an oxidized glutaredoxin -> glutathione disulfide + a reduced glutaredoxin in the cytosol. glutaredoxin reductase (glutathione), no gene assigned.
Subsystem: glutathione-glutaredoxin redox reactions

- ATP + propanoyl-CoA + hydrogencarbonate <-> H+ + (S)-methylmalonyl-CoA + phosphate + ADP in the cytosol. acyl-CoA carboxylase subunit beta, encoded by BLU29_RS12965.
Subsystem: propanoyl CoA degradation I

- propanoate + ATP <-> propanoyl phosphate + ADP in the cytosol. acetate/propionate family kinase, encoded by (BLU29_RS03675) or (BLU29_RS01100).
Subsystem: (S)-propane-1,2-diol degradation

- D-ribose 5-phosphate + ATP <-> H+ + 5-phospho-α-D-ribose 1-diphosphate + AMP in the cytosol. ribose-phosphate pyrophosphokinase, encoded by BLU29_RS12315.
Subsystem: PRPP biosynthesis

- (S)-1-pyrroline-5-carboxylate + NAD(P)H + 2 H+ -> L-proline + NAD(P)+ in the cytosol. pyrroline-5-carboxylate reductase, encoded by BLU29_RS12895.
- H+ + H2O + (S)-1-pyrroline-5-carboxylate <-> L-glutamate-5-semialdehyde in the cytosol. L-glutamate 5-semialdehyde dehydratase (spontaneous), no gene assigned.
Subsystem: L-proline biosynthesis III

- (S)-1-pyrroline-5-carboxylate + NAD(P)H + 2 H+ -> L-proline + NAD(P)+ in the cytosol. pyrroline-5-carboxylate reductase, encoded by BLU29_RS12895.
- H+ + H2O + (S)-1-pyrroline-5-carboxylate <-> L-glutamate-5-semialdehyde in the cytosol. L-glutamate 5-semialdehyde dehydratase (spontaneous), no gene assigned.
Subsystem: L-arginine degradation VI (arginase 2 pathway)

- a guanine34 in tRNA + queuine -> a queuosine34 in tRNA + guanine in the cytosol. queuine tRNA-ribosyltransferase, encoded by BLU29_RS03925.
Subsystem: queuosine biosynthesis II (queuine salvage)

- 2-iminosuccinate + glycerone phosphate -> quinolinate + 2 H2O + phosphate in the cytosol. quinolinate synthase NadA, encoded by BLU29_RS01400.
- 5-phospho-α-D-ribose 1-diphosphate + quinolinate + 2 H+ -> β-nicotinate D-ribonucleotide + diphosphate + CO2 in the cytosol. carboxylating nicotinate-nucleotide diphosphorylase, encoded by BLU29_RS01395.
Subsystem: nicotine biosynthesis

- 2-iminosuccinate + glycerone phosphate -> quinolinate + 2 H2O + phosphate in the cytosol. quinolinate synthase NadA, encoded by BLU29_RS01400.
- 5-phospho-α-D-ribose 1-diphosphate + quinolinate + 2 H+ -> β-nicotinate D-ribonucleotide + diphosphate + CO2 in the cytosol. carboxylating nicotinate-nucleotide diphosphorylase, encoded by BLU29_RS01395.
Subsystem: superpathway of nicotine biosynthesis

- acrylamide + H2O -> ammonium + acrylate in the cytosol. Acrylamidase, encoded by (BLU29_RS10695) or (BLU29_RS17000).
Subsystem: acrylonitrile degradation I

- a [reduced flavoprotein] + 2 cob(II)yrinate a,c-diamide-[corrinoid adenosyltranferase] -> an [oxidized flavoprotein] + 2 cob(I)yrinate a,c-diamide-[corrinoid adenosyltranferase] + 2 H+ in the cytosol. cob(II)yrinic acid-a,c-diamide:FMN oxidoreductase, no gene assigned.
Subsystem: adenosylcobinamide-GDP biosynthesis from cobyrinate a,c-diamide

- a menaquinol + fumarate <-> a menaquinone + succinate in the cytosol. succinate dehydrogenase/fumarate reductase iron-sulfur subunit, encoded by (BLU29_RS05735) or (BLU29_RS05740).
- a menaquinone [cytosol] + 2 H+ [cytosol] + H2 [extracellular] <-> a menaquinol [cytosol] + 2 H+ [extracellular]. hydrogen:menaquinone oxidoreductase, encoded by BLU29_RS14245.
Subsystem: hydrogen to fumarate electron transfer

- a menaquinol + fumarate <-> a menaquinone + succinate in the cytosol. succinate dehydrogenase/fumarate reductase iron-sulfur subunit, encoded by (BLU29_RS05735) or (BLU29_RS05740).
Subsystem: glycerol-3-phosphate to fumarate electron transfer

- a menaquinol + fumarate <-> a menaquinone + succinate in the cytosol. succinate dehydrogenase/fumarate reductase iron-sulfur subunit, encoded by (BLU29_RS05735) or (BLU29_RS05740).
Subsystem: NADH to fumarate electron transfer

- ATP + riboflavin -> FMN + ADP + H+ in the cytosol. riboflavin biosynthesis protein RibF, encoded by BLU29_RS13220.
Subsystem: roseoflavin biosynthesis

- ATP + riboflavin -> FMN + ADP + H+ in the cytosol. riboflavin biosynthesis protein RibF, encoded by BLU29_RS13220.
Subsystem: 5,6-dimethylbenzimidazole biosynthesis I (aerobic)

- H+ + H2O + 2,5-diamino-6-(5-phospho-D-ribosylamino)pyrimidin-4(3H)-one -> 5-amino-6-(5-phospho-D-ribosylamino)uracil + ammonium in the cytosol. bifunctional diaminohydroxyphosphoribosylaminopyrimidine deaminase/5-amino-6-(5-phosphoribosylamino)uracil reductase RibD, encoded by BLU29_RS15815.
- 5-amino-6-(5-phospho-D-ribosylamino)uracil + NADPH + H+ -> 5-amino-6-(5-phospho-D-ribitylamino)uracil + NADP+ in the cytosol. 5-amino-6-(5-phosphoribosylamino)uracil reductase, encoded by (BLU29_RS12155) or (BLU29_RS15815) or (BLU29_RS13080).
Subsystem: toxoflavin biosynthesis

- D-ribofuranose + ATP -> D-ribofuranose 5-phosphate + ADP + H+ in the cytosol. ribokinase, encoded by (BLU29_RS05660) or (BLU29_RS06590).
Subsystem: ribose phosphorylation

- O-ureido-L-homoserine + L-aspartate + ATP -> H+ + canavaninosuccinate + AMP + diphosphate in the cytosol. argininosuccinate synthase, encoded by BLU29_RS05885.
- canavaninosuccinate -> L-canavanine + fumarate in the cytosol. argininosuccinate lyase, encoded by BLU29_RS00885.
Subsystem: canavanine biosynthesis

- methyl (indol-3-yl)acetate + H2O -> H+ + (indol-3-yl)acetate + methanol in the cytosol. carboxylic ester hydrolase, encoded by BLU29_RS03870.
Subsystem: methyl indole-3-acetate interconversion

- arsenate + a reduced thioredoxin + 2 H+ -> arsenous acid + an oxidized thioredoxin + H2O in the cytosol. arsenate reductase ArsC, encoded by BLU29_RS05570.
Subsystem: arsenate detoxification II

- 3-phenyl-2-oxopropanoate + dioxygen -> (2-hydroxyphenyl)acetate + CO2 in the cytosol. 2-oxo-3-phenylpropanoate dioxygenase, encoded by BLU29_RS08780.
Subsystem: L-phenylalanine degradation IV (mammalian, via side chain)

- 2 S-sulfanylglutathione + a reduced two electron carrier <-> bisorganyltrisulfane + hydrogen sulfide + an oxidized electron carrier in the cytosol. RXN-10851, no gene assigned.
Subsystem: superpathway of sulfide oxidation (Acidithiobacillus ferrooxidans)

- UDP-N-acetyl-α-D-muramoyl-L-alanyl-γ-D-glutamyl-meso-2,6-diaminopimeloyl-D-alanyl-D-alanine + trans,octacis-decaprenyl phosphate -> Mur2Ac(oyl-L-Ala-γ-D-Glu-DAP-D-Ala-D-Ala)-PP-Dec + UMP in the cytosol. phospho-N-acetylmuramoyl-pentapeptide- transferase, encoded by BLU29_RS01335.
Subsystem: peptidoglycan biosynthesis III (mycobacteria)

- 5,6-dihydrothymine + NADP+ <-> thymine + NADPH + H+ in the cytosol. dihydropyrimidine dehydrogenase (NADP+), encoded by BLU29_RS09560.
- 5,6-dihydrothymine + H2O <-> 3-(carbamoylamino)-2-methylpropanoate + H+ in the cytosol. dihydropyrimidinase, encoded by (BLU29_RS09565) or (BLU29_RS09550).
Subsystem: thymine degradation

- UDP-N-acetyl-α-D-muramoyl-L-alanyl-γ-D-glutamyl-L-lysyl-D-alanine + di-trans,octa-cis-undecaprenyl phosphate -> Und-PP-Mur2Ac-L-Ala-γ-D-Glu-L-Lys-D-Ala + UMP in the cytosol. phospho-N-acetylmuramoyl-pentapeptide- transferase, encoded by BLU29_RS01335.
- a nascent peptidoglycan (E. faecium, tetrapeptide) + a peptidoglycan internal segment (E. faecium, tetrapeptide) + H+ -> a peptidoglycan tetramer with an L,D cross-link (Enterococcus faecium) + D-alanine in the cytosol. peptidoglycan L,D-transpeptidase, encoded by BLU29_RS16710.
Subsystem: peptidoglycan biosynthesis V (beta-lactam resistance)

- GTP + 2 hydroxyl radical -> 8-oxo-GTP + H2O in the cytosol. RXN-11409, no gene assigned.
- dGTP + 2 hydroxyl radical -> 8-oxo-dGTP + H2O in the cytosol. RXN-11410, no gene assigned.
Subsystem: 8-oxo-(d)GTP detoxification I

- GTP + 2 hydroxyl radical -> 8-oxo-GTP + H2O in the cytosol. RXN-11409, no gene assigned.
- dGTP + 2 hydroxyl radical -> 8-oxo-dGTP + H2O in the cytosol. RXN-11410, no gene assigned.
Subsystem: 8-oxo-(d)GTP detoxification II

- a glucan + maltotriose <-> a glucan + D-glucopyranose in the cytosol. 4-alpha-glucanotransferase, encoded by (BLU29_RS07265) or (BLU29_RS06820).
Subsystem: starch degradation II

- hydrogen peroxide + Fe2+ -> hydroxyl radical + OH- + Fe3+ in the cytosol. Fenton reaction, no gene assigned.
- 2 superoxide + 2 H+ -> hydrogen peroxide + dioxygen in the cytosol. superoxide dismutase, encoded by (BLU29_RS12815) or (BLU29_RS02030).
Subsystem: reactive oxygen species degradation

- an all-trans-retinyl ester + H2O -> all-trans-retinol + a fatty acid + H+ in the cytosol. all-trans retinyl-ester hydrolase, encoded by BLU29_RS03870.
Subsystem: retinol biosynthesis

- L-cysteine + an unsulfurated -> L-alanine + a sulfurated in the cytosol. cysteine desulfurase, encoded by BLU29_RS09570.
Subsystem: L-alanine biosynthesis III

- ATP + H+ + selenate -> adenosine 5'-phosphoselenate + diphosphate in the cytosol. sulfate adenylyltransferase subunit CysD, encoded by BLU29_RS07620.
- selenite + 4 glutathione + 2 H+ -> selenodiglutathione + glutathione disulfide + 3 H2O in the cytosol. Painter reaction, no gene assigned.
Subsystem: selenate reduction

- L-serine + acetyl-CoA -> O-acetyl-L-serine + CoA in the cytosol. serine O-acetyltransferase, encoded by BLU29_RS00580.
- O-acetyl-L-serine + hydrogen selenide -> L-selenocysteine + acetate + H+ in the cytosol. cysteine synthase A, encoded by BLU29_RS02660.
Subsystem: seleno-amino acid biosynthesis (plants)

- an octanoyl-[acp] + [glycine cleavage system lipoyl-carrier protein]-L-lysine -> a [glycine-cleavage complex H protein] N6-octanoyl-L-lysine + a soluble [acyl-carrier protein] + H+ in the cytosol. octanoyl:GcvH transferase, encoded by BLU29_RS02525.
- 2 S-adenosyl-L-methionine + a [lipoyl-carrier protein] N6-octanoyl-L-lysine + an [Fe-S] cluster scaffold protein carrying a [4Fe-4S]+2 cluster + 6 H+ + 2 a reduced ferredoxin [iron-sulfur] cluster -> a [lipoyl-carrier protein]-N6-[(R)-dihydrolipoyl]-L-lysine + 2 5'-deoxyadenosine + 2 L-methionine + an [Fe-S] cluster scaffold protein + 2 S2- + 4 Fe2+ + 2 an oxidized ferredoxin [iron-sulfur] cluster in the cytosol. lipoyl synthase, encoded by BLU29_RS02530.
Subsystem: lipoate biosynthesis and incorporation III (Bacillus)

- a 3-oxoacid + H+ -> a methyl ketone + CO2 in the cytosol. RXN-13248, no gene assigned.
Subsystem: methyl ketone biosynthesis (engineered)

- an acyl-CoA + sn-glycerol 3-phosphate -> a 2-lysophosphatidate + CoA in the cytosol. glycerol-3-phosphate 1-O-acyltransferase PlsY, encoded by (BLU29_RS15445) or (BLU29_RS17730).
Subsystem: diacylglycerol and triacylglycerol biosynthesis

- L-phenylalanine + an N10-formyltetrahydrofolate + dioxygen -> 4a-hydroxy-N10-formyltetrahydrofolate + L-tyrosine in the cytosol. phenylalanine 4-monooxygenase, encoded by BLU29_RS08765.
- 4a-hydroxy-N10-formyltetrahydrofolate -> an N10-formyl-7,8-dihydrofolate + H2O in the cytosol. 4a-hydroxytetrahydrobiopterin dehydratase, encoded by BLU29_RS13525.
Subsystem: L-phenylalanine degradation V

- UTP + H2O -> UMP + diphosphate + H+ in the cytosol. nucleoside triphosphate pyrophosphatase, encoded by BLU29_RS16320.
- UMP + H2O -> uridine + phosphate in the cytosol. 5'/3'-nucleotidase SurE, encoded by BLU29_RS11025.
Subsystem: tunicamycin biosynthesis

- L-glutamate-5-semialdehyde + H2O + NAD+ -> L-glutamate + NADH + 2 H+ in the cytosol. L-glutamate gamma-semialdehyde dehydrogenase, encoded by BLU29_RS06045.
Subsystem: L-arginine degradation I (arginase pathway)

- H+ + H2O + (S)-1-pyrroline-5-carboxylate <-> L-glutamate-5-semialdehyde in the cytosol. L-glutamate 5-semialdehyde dehydratase (spontaneous), no gene assigned.
- L-glutamate-5-semialdehyde + H2O + NAD+ -> L-glutamate + NADH + 2 H+ in the cytosol. L-glutamate gamma-semialdehyde dehydrogenase, encoded by BLU29_RS06045.
Subsystem: ethylene biosynthesis II (microbes)

- H+ + H2O + (S)-1-pyrroline-5-carboxylate <-> L-glutamate-5-semialdehyde in the cytosol. L-glutamate 5-semialdehyde dehydratase (spontaneous), no gene assigned.
- L-glutamate-5-semialdehyde + H2O + NAD+ -> L-glutamate + NADH + 2 H+ in the cytosol. L-glutamate gamma-semialdehyde dehydrogenase, encoded by BLU29_RS06045.
Subsystem: L-proline degradation I

- a 4a-hydroxytetrahydropteridine -> a 6,7-dihydropteridine + H2O in the cytosol. 4a-hydroxytetrahydrobiopterin dehydratase, encoded by BLU29_RS13525.
Subsystem: tetrahydropteridine recycling

- L-cysteine + a [cysteine desulfurase]-S-sulfanyl-[disordered-form scaffold protein] complex -> L-alanine + an S-sulfanyl-[cysteine desulfurase]-S-sulfanyl-[disordered-form scaffold protein] complex in the cytosol. cysteine desulfurase, encoded by BLU29_RS09570.
- L-cysteine + an [L-cysteine desulfurase] -> L-alanine + an S-sulfanyl-[L-cysteine desulfurase] in the cytosol. cysteine desulfurase, encoded by BLU29_RS09570.
Subsystem: [2Fe-2S] iron-sulfur cluster biosynthesis

- S-adenosyl-L-methionine + guanine37 in tRNAPhe -> an N1-methylguanine37 in tRNAPhe + S-adenosyl-L-homocysteine + H+ in the cytosol. tRNA (guanosine(37)-N1)-methyltransferase TrmD, encoded by BLU29_RS00430.
Subsystem: methylwyosine biosynthesis

- S-adenosyl-L-methionine + guanine37 in tRNAPhe -> an N1-methylguanine37 in tRNAPhe + S-adenosyl-L-homocysteine + H+ in the cytosol. tRNA (guanosine(37)-N1)-methyltransferase TrmD, encoded by BLU29_RS00430.
Subsystem: 7-(3-amino-3-carboxypropyl)-wyosine biosynthesis

- S-adenosyl-L-methionine + guanine37 in tRNAPhe -> an N1-methylguanine37 in tRNAPhe + S-adenosyl-L-homocysteine + H+ in the cytosol. tRNA (guanosine(37)-N1)-methyltransferase TrmD, encoded by BLU29_RS00430.
Subsystem: tRNA methylation (yeast)

- L-threonine + hydrogencarbonate + ATP <-> (L-threonylcarbamoyl)adenylate + H2O + diphosphate in the cytosol. L-threonylcarbamoyladenylate synthase, encoded by BLU29_RS05530.
- (L-threonylcarbamoyl)adenylate + an adenine37 in tRNA -> AMP + H+ + an N6-L-threonylcarbamoyladenine37 in tRNA in the cytosol. tRNA (adenosine(37)-N6)-threonylcarbamoyltransferase complex transferase subunit TsaD, encoded by (BLU29_RS01160) or (BLU29_RS00555).
Subsystem: N6-L-threonylcarbamoyladenosine37-modified tRNA biosynthesis

- D-glucopyranuronate <-> aldehydo-D-glucuronate in the cytosol. RXN-14693, no gene assigned.
Subsystem: L-ascorbate biosynthesis IV (animals, D-glucuronate pathway)

- D-glucopyranuronate <-> aldehydo-D-glucuronate in the cytosol. RXN-14693, no gene assigned.
Subsystem: D-glucuronate degradation I

- D-glucopyranuronate <-> aldehydo-D-glucuronate in the cytosol. RXN-14693, no gene assigned.
Subsystem: UDP-alpha-D-glucuronate biosynthesis (from myo-inositol)

- L-Arabinofuranose <-> L-Arabinose in the cytosol. RXN-14809, no gene assigned.
Subsystem: L-arabinose degradation V

- L-Arabinofuranose <-> L-Arabinose in the cytosol. RXN-14809, no gene assigned.
Subsystem: L-arabinose degradation III

- keto-D-fructose 6-phosphate <-> β-D-fructofuranose 6-phosphate in the cytosol. RXN-14812, no gene assigned.
Subsystem: lincomycin A biosynthesis

- 3-ethylmalate + NAD+ -> 2-oxovalerate + CO2 + NADH in the cytosol. 3-isopropylmalate dehydrogenase, encoded by BLU29_RS12685.
Subsystem: butanol and isobutanol biosynthesis (engineered)

- (2Z)-2-aminobut-2-enoate -> 2-iminobutanoate in the cytosol. RXN-15121, no gene assigned.
- 2-iminobutanoate + H2O + H+ -> 2-oxobutanoate + ammonium in the cytosol. RXN-15123, no gene assigned.
Subsystem: L-methionine degradation II

- 2-aminoprop-2-enoate -> 2-iminopropanoate in the cytosol. RXN-15124, no gene assigned.
- 2-iminopropanoate + H2O -> pyruvate + ammonium in the cytosol. RXN-15127, no gene assigned.
Subsystem: felinine and 3-methyl-3-sulfanylbutan-1-ol biosynthesis

- 2-aminoprop-2-enoate -> 2-iminopropanoate in the cytosol. RXN-15124, no gene assigned.
- 2-iminopropanoate + H2O -> pyruvate + ammonium in the cytosol. RXN-15127, no gene assigned.
Subsystem: glutathione-mediated detoxification I

- 2-aminoprop-2-enoate -> 2-iminopropanoate in the cytosol. RXN-15124, no gene assigned.
- 2-iminopropanoate + H2O -> pyruvate + ammonium in the cytosol. RXN-15127, no gene assigned.
Subsystem: L-cysteine degradation II

- 2-aminoprop-2-enoate -> 2-iminopropanoate in the cytosol. RXN-15124, no gene assigned.
- 2-iminopropanoate + H2O -> pyruvate + ammonium in the cytosol. RXN-15127, no gene assigned.
Subsystem: L-serine degradation

- 2-aminoprop-2-enoate -> 2-iminopropanoate in the cytosol. RXN-15124, no gene assigned.
- 2-iminopropanoate + H2O -> pyruvate + ammonium in the cytosol. RXN-15127, no gene assigned.
Subsystem: L-tryptophan degradation II (via pyruvate)

- 2-aminoprop-2-enoate -> 2-iminopropanoate in the cytosol. RXN-15124, no gene assigned.
- 2-iminopropanoate + H2O -> pyruvate + ammonium in the cytosol. RXN-15127, no gene assigned.
Subsystem: D-serine degradation

- 3-benzyl-3,6 -bis(cysteinylglycine)- 6-(hydroxymethyl)-diketopiperazine + 2 H2O -> 3-benzyl-3,6 -bis(cysteinyl)- 6-(hydroxymethyl)-diketopiperazine + 2 glycine in the cytosol. dipeptidase, encoded by BLU29_RS10180.
Subsystem: gliotoxin biosynthesis

- an L-cysteinyl-[tRNACys] + H2O -> L-cysteine + a tRNACys + H+ in the cytosol. aminoacyl-tRNA hydrolase, encoded by (BLU29_RS12275) or (BLU29_RS15330).
Subsystem: L-cysteine biosynthesis II (tRNA-dependent)

- (R)-N-formyl-β-hydroxy-L-kynurenine + H2O -> (R)-β-hydroxy-L-kynurenine + formate + H+ in the cytosol. arylformamidase, encoded by BLU29_RS09195.
Subsystem: quinoxaline-2-carboxylate biosynthesis

- (R)-N-formyl-β-hydroxy-L-kynurenine + H2O -> (R)-β-hydroxy-L-kynurenine + formate + H+ in the cytosol. arylformamidase, encoded by BLU29_RS09195.
Subsystem: 3-hydroxyquinaldate biosynthesis

- S-adenosyl-L-methionine + methanethiol -> S-adenosyl-L-homocysteine + dimethyl sulfide + H+ in the cytosol. isoprenylcysteine carboxylmethyltransferase family protein, encoded by BLU29_RS06930.
Subsystem: dimethyl sulfide biosynthesis from methionine

- ATP + 3-methylbutanoate + CoA -> diphosphate + AMP + 3-methylbutanoyl-CoA in the cytosol. acetate--CoA ligase, encoded by (BLU29_RS16785) or (BLU29_RS14835).
Subsystem: lupulone and humulone biosynthesis

- ATP + isobutanoate + CoA -> diphosphate + AMP + isobutanoyl-CoA in the cytosol. acetate--CoA ligase, encoded by (BLU29_RS16785) or (BLU29_RS14835).
Subsystem: colupulone and cohumulone biosynthesis